One subsystem of Brevundimonas-naejangsanensis (paromita98/RECONSTRUCTION-OF-GENOME-SCALE-METABOLIC-MODEL), a genome-scale metabolic model of Brevundimonas naejangsanensis: 4 reactions.

1. 3alpha-Hydroxy-5beta-cholanate:NAD+ oxidoreductase, EC 1.1.1.52
   NAD + Lithocholate <=> H+ + NADH + 3-Oxo-5beta-cholanate  (cytosol)

2. 3,7,12-trioxo-5beta-cholanate dehydrogenase, EC 1.1.1.52
   NAD + Cholate <=> H+ + NADH + (5beta,7alpha,12alpha)-7,12-dihydroxy-3-oxocholan-24-oate  (cytosol)

3. 3alpha-hydroxycholanate dehydrogenase (NAD+) utilizing DCA, EC 1.1.1.52
   NAD + Deoxycholate <=> H+ + NADH + (5beta,12alpha)-12-hydroxy-3-oxocholan-24-oate  (cytosol)

4. 3-alpha hydroxysteroid dehydrogenase, NAD+ dependent, EC 1.1.1.52
   NAD [cytosol] + Cholate [extracellular space] <=> H+ [cytosol] + NADH [cytosol] + (5beta,7alpha,12alpha)-7,12-dihydroxy-3-oxocholan-24-oate [extracellular space]

Subsystem: BAI-PWY